One subsystem of Path2Models BMID000000142441, a genome-scale metabolic model of Pseudomonas aeruginosa M18: 9 reactions and 8 genes.
The model assigns no subsystems; reactions are grouped by the KEGG pathway of their KEGG reaction, so a group may be only a fragment of its pathway. Arrows are two-way because the pipeline did not curate directions.

reaction | equation | compartment | EC | gene rule | PMID
Chloroacetic acid halidohydrolase | H(+) + glycolate + Cl(-) ⇌ chloroacetate + H2O | intracellular | 3.8.1.10, 3.8.1.2, 3.8.1.3, 3.8.1.9 | PAM18_2957 or PAM18_4227 | -
Chloroacetaldehyde:NAD+ oxidoreductase | 2 H(+) + NADH(2-) + chloroacetate ⇌ chloroacetaldehyde + H2O + NAD(+) | intracellular | 1.2.1.-, 1.2.1.3 | PAM18_4018 or PAM18_5010 | -
2-chloroethanol:cytochrome c oxidoreductase | 2 H(+) + chloroacetaldehyde + 2 ferrocytochrome c ⇌ 2 ferricytochrome c + 2-chloroethanol | intracellular | 1.1.2.8 | PAM18_3063 | -
2-chloroethanol:cytochrome c oxidoreductase | 2 H(+) + 2 a reduced cytochrome cL + chloroacetaldehyde ⇌ 2-chloroethanol + 2 Cytochrome cL | intracellular | 1.1.2.7 | PAM18_3063 | -
trans-3-Chloro-2-propene-1-ol:NAD+ oxidoreductase | H(+) + NADH(2-) + trans-3-Chloroallyl aldehyde ⇌ 3-chloroprop-2-en-1-ol + NAD(+) | intracellular | 1.1.1.1 | PAM18_1317 or PAM18_5547 | -
cis-3-chloro-2-propene-1-ol:NAD+ oxidoreductase | H(+) + NADH(2-) + cis-3-Chloroallyl aldehyde ⇌ cis-3-chloroprop-2-en-1-ol + NAD(+) | intracellular | 1.1.1.1 | PAM18_1317 or PAM18_5547 | -
Formaldehyde:NAD+ oxidoreductase | H2O + formaldehyde + NAD(+) ⇌ 2 H(+) + NADH(2-) + formate | intracellular | 1.2.1.22, 1.2.1.24, 1.2.1.3, 1.2.1.32, 1.2.1.46, 1.5.1.12 | PAM18_5541 | -
R05237 | H2O + trans-3-Chloroallyl aldehyde ⇌ 2 H(+) + 3-chloroacrylate | intracellular | 1.2.1.3 | PAM18_4018 or PAM18_5010 | -
R05238 | H2O + cis-3-Chloroallyl aldehyde ⇌ 2 H(+) + cis-3-Chloroacrylic acid | intracellular | 1.2.1.3 | PAM18_4018 or PAM18_5010 | -

Subsystem: Chloroalkane and chloroalkene degradation